Taurine and hypotaurine metabolism in Yersinia pseudotuberculosis PB1
Subsystem of AGORA2 Yersinia pseudotuberculosis PB1, a genome-scale metabolic model of Yersinia pseudotuberculosis PB1, version 2.01. It holds 3 reactions and 6 genes.

reaction | equation | compartment | EC | gene rule | PMID
3-Sulfoalanine Carboxy-Lyase | L-cysteate(1-) + H+ => CO2 + Taurine | cytosol | 4.1.1.15, 4.1.1.29 | speA [WP_002209969.1] or EL213_RS13890 [WP_011191987.1] | -
L-arginine:taurine amidinotransferase | L-arginine + Taurine <=> Ornithine + Taurocyamine | cytosol | - | BZ16_RS21365 or BZ16_RS08170 or WP_011191696.1 | -
Hypotaurine:NAD+ Oxidoreductase | H2O + Hypotaurine + NAD+ <=> H+ + NADH + Taurine | cytosol | - | gorA [WP_012303362.1] | -

Genes: speA, EL213_RS13890, BZ16_RS21365, BZ16_RS08170, WP_011191696.1, gorA